L-phenylalanine biosynthesis III (cytosolic, plants) in Stanieria cyanosphaera
Subsystem of Stanieria-Cyanosphaera (paromita98/RECONSTRUCTION-OF-GENOME-SCALE-METABOLIC-MODEL), a genome-scale metabolic model of Stanieria cyanosphaera. It holds 6 reactions and 3 genes.

- H+ + Pretyrosine => H2O + CO2 + L-Phenylalanine in the cytosol. L-arogenate hydro-lyase (decarboxylating; L-phenylalanine-forming) (EC 4.2.1.51), no gene assigned.
- 2-Oxoglutarate + L-Phenylalanine <=> L-Glutamate + Phenylpyruvate in the cytosol. L-Phenylalanine:2-oxoglutarate aminotransferase (EC 2.6.1.1, 2.6.1.57, 2.6.1.27), encoded by NC_019748_1_1946043_1944889 or NC_019748_1_3324327_3325463.
- 2-Oxoglutarate + L-Tyrosine <=> L-Glutamate + p-hydroxyphenylpyruvate in the cytosol. L-Tyrosine:2-oxoglutarate aminotransferase (EC 2.6.1.1), encoded by NC_019748_1_1946043_1944889 or NC_019748_1_3324327_3325463.
- L-Glutamate + 4-methylthio 2-oxobutyrate <=> 2-Oxoglutarate + L-Methionine in the cytosol. 2-keto-4-methylthiobutyrate transamination (EC 2.6.1.57), encoded by NC_019748_1_3324327_3325463 or NC_019748_1_3976203_3977390.
- Oxaloacetate + Pretyrosine <=> L-Aspartate + Prephenate in the cytosol. L-arogenate:2-oxoglutarate aminotransferase (EC 2.6.1.78), encoded by NC_019748_1_1946043_1944889 or NC_019748_1_3324327_3325463 or NC_019748_1_3976203_3977390.
- H+ + Prephenate => H2O + CO2 + Phenylpyruvate in the cytosol. prephenate hydro-lyase (decarboxylating; phenylpyruvate-forming) (EC 4.2.1.51), no gene assigned.